# Mismatch repair - Chlamydia trachomatis F/11-96
KEGG pathway ctch03430
Organism: Chlamydia trachomatis F/11-96 (Prokaryotes > Bacteria > Chlamydiota > Chlamydia)
The steps and any description are KEGG's general ones. This genome's genes are matched to them by orthology.
Class: Genetic Information Processing > Replication and repair

DNA mismatch repair (MMR) is a highly conserved biological pathway that plays a key role in maintaining genomic stability. MMR corrects DNA mismatches generated during DNA replication, thereby preventing mutations from becoming permanent in dividing cells. MMR also suppresses homologous recombination and was recently shown to play a role in DNA damage signaling. Defects in MMR are associated with genome-wide instability, predisposition to certain types of cancer including HNPCC, resistance to certain chemotherapeutic agents, and abnormalities in meiosis and sterility in mammalian systems. The Escherichia coli MMR pathway has been extensively studied and is well characterized. In E. coli, the mismatch-activated MutS-MutL-ATP complex licenses MutH to incise the nearest unmethylated GATC sequence. UvrD and an exonuclease generate a gap. This gap is filled by pol III and DNA ligase. The GATC sites are then methylated by Dam. Several human MMR proteins have been identified based on their homology to E. coli MMR proteins. These include human homologs of MutS and MutL. Although E. coli MutS and MutL proteins are homodimers, human MutS and MutL homologs are heterodimers. The role of hemimethylated dGATC sites as a signal for strand discrimination is not conserved from E. coli to human. Human MMR is presumed to be nick-directed in vivo, and is thought to discriminate daughter and template strands using a strand-specific nick.

## Genes
  O173_04420: DNA mismatch repair protein MutS [K03555]
  O173_03170: DNA mismatch repair protein MutL [K03572]
  O173_03340: ATP-dependent DNA helicase [K03657; EC 5.6.2.4]
  O173_01790: exodeoxyribonuclease VII large subunit [K03601; EC 3.1.11.6]
  O173_01795: exodeoxyribonuclease VII small subunit [K03602; EC 3.1.11.6]
  O173_02450: single-stranded DNA exonuclease [K07462; EC 3.1.-.-]
  O173_00240: single-stranded DNA-binding protein [K03111]
  O173_03015: DNA polymerase III subunit alpha [K02337; EC 2.7.7.7]
  O173_00415: DNA polymerase III subunit beta [K02338; EC 2.7.7.7]
  O173_01820: DNA polymerase III subunit gamma/tau [K02343; EC 2.7.7.7]
  O173_01015: DNA polymerase III subunit delta' [K02343; EC 2.7.7.7]
  O173_00255: DNA polymerase III subunit delta [K02340; EC 2.7.7.7]
  O173_01420: DNA polymerase III subunit epsilon [K02342; EC 2.7.7.7]
  O173_02960: DNA polymerase III subunit epsilon [K02342; EC 2.7.7.7]
  O173_00795: NAD-dependent DNA ligase LigA [K01972; EC 6.5.1.2]
